Cardiolipin Biosynthesis CL(i-14:0/i-14:0/i-15:0/i-16:0) (SMP0062464, PW063416)

Organism: Homo sapiens
Category: Disease

Summary:
Cardiolipin (CL) is an important component of the inner mitochondrial membrane where it constitutes about 20% of the total lipid composition. It is essential for the optimal function of numerous enzymes that are involved in mitochondrial energy metabolism. (Wikipedia) Cardiolipin biosynthesis occurs mainly in the mitochondria, but there also exists an alternative synthesis route for CDP-diacylglycerol that takes place in the endoplasmic reticulum. This second route may supplement this pathway. All membrane-localized enzymes are coloured dark green in the image. First, dihydroxyacetone phosphate (or glycerone phosphate) from glycolysis is used by the cytosolic enzyme glycerol-3-phosphate dehydrogenase [NAD(+)] to synthesize sn-glycerol 3-phosphate. Second, the mitochondrial outer membrane enzyme glycerol-3-phosphate acyltransferase esterifies an acyl-group to the sn-1 position of sn-glycerol 3-phosphate to form 1-acyl-sn-glycerol 3-phosphate (lysophosphatidic acid or LPA). Third, the enzyme 1-acyl-sn-glycerol-3-phosphate acyltransferase converts LPA into phosphatidic acid (PA or 1,2-diacyl-sn-glycerol 3-phosphate) by esterifying an acyl-group to the sn-2 position of the glycerol backbone. PA is then transferred to the inner mitochondrial membrane to continue cardiolipin synthesis. Fourth, magnesium-dependent phosphatidate cytidylyltransferase catalyzes the conversion of PA into CDP-diacylglycerol. Fifth, CDP-diacylglycerol--glycerol-3-phosphate 3-phosphatidyltransferase synthesizes phosphatidylglycerophosphate (PGP). Sixth, phosphatidylglycerophosphatase and protein-tyrosine phosphatase dephosphorylates PGP to form phosphatidylglycerol (PG). Last, cardiolipin synthase catalyzes the synthesis of cardiolipin by transferring a phosphatidyl group from a second CDP-diacylglycerol to PG. It requires a divalent metal cation cofactor. Newly synthesized cardiolipins undergo remodeling, a process carried out by the enzyme tafazzin. A mutated tafazzin gene disrupts this post-synthetic remodeling and causes Barth syndrome (BTHS), an X-linked human disease (PMID: 16973164). BTHS patients seem to lack acyl specificity and consequently, many potential cardiolipin species can exist (PMID: 16226238).

Reactions and transport:
1. NADH + Dihydroxyacetone phosphate + Hydrogen Ion => NAD + Glycerol 3-phosphate; catalyst: Glycerol-3-phosphate dehydrogenase [NAD(+)], cytoplasmic (GPD1)
2. Isotetradecanoyl-CoA + Glycerol 3-phosphate => Coenzyme A + LPA(i-14:0/0:0); catalyst: Glycerol-3-phosphate acyltransferase 1, mitochondrial (GPAM)
3. LPA(i-14:0/0:0) + Isotetradecanoyl-CoA => Coenzyme A + PA(i-14:0/i-14:0); catalyst: 1-acyl-sn-glycerol-3-phosphate acyltransferase epsilon (AGPAT5)
4. PA(i-14:0/i-14:0) + Cytidine triphosphate => CDP-DG(i-14:0/i-14:0) + Pyrophosphate; catalyst: Phosphatidate cytidylyltransferase 2 (CDS2); EC 2.7.7.41
5. CDP-DG(i-14:0/i-14:0) + Glycerol 3-phosphate => Cytidine monophosphate + PGP(i-14:0/i-14:0); catalyst: CDP-diacylglycerol--glycerol-3-phosphate 3-phosphatidyltransferase, mitochondrial (PGS1); EC 2.7.8.5
6. PGP(i-14:0/i-14:0) + Water => PG(i-14:0/i-14:0) + Phosphate; catalyst: Phosphatidylglycerophosphatase and protein-tyrosine phosphatase 1 (PTPMT1)
7. PG(i-14:0/i-14:0) + CDP-DG(i-15:0/i-16:0) => CL(i-14:0/i-14:0/i-15:0/i-16:0) + Cytidine monophosphate; catalyst: Cardiolipin synthase (CRLS1)

Linked pathways:
Glycolysis via Dihydroxyacetone phosphate

Proteins:
Phosphatidate cytidylyltransferase 2 (CDS2, O95674); Cardiolipin synthase (CRLS1, Q9UJA2); CDP-diacylglycerol--glycerol-3-phosphate 3-phosphatidyltransferase, mitochondrial (PGS1, Q32NB8); Glycerol-3-phosphate acyltransferase 1, mitochondrial (GPAM, Q9HCL2); Glycerol-3-phosphate dehydrogenase [NAD(+)], cytoplasmic (GPD1, P21695); Phosphatidylglycerophosphatase and protein-tyrosine phosphatase 1 (PTPMT1, Q8WUK0); 1-acyl-sn-glycerol-3-phosphate acyltransferase epsilon (AGPAT5, Q9NUQ2)

Metabolites:
CDP-DG(i-14:0/i-14:0); CDP-DG(i-15:0/i-16:0); CL(i-14:0/i-14:0/i-15:0/i-16:0); Coenzyme A; Cytidine monophosphate; Cytidine triphosphate; Dihydroxyacetone phosphate; Glycerol 3-phosphate; Hydrogen Ion; Isotetradecanoyl-CoA; LPA(i-14:0/0:0); NAD; NADH; PA(i-14:0/i-14:0); PG(i-14:0/i-14:0); PGP(i-14:0/i-14:0); Phosphate; Pyrophosphate; Water

References:
PMID 16678169, PMID 21173190, PMID 22409430, PMID 18238778, PMID 16460752, PMID 24549054, PMID 7772607, PMID 14702039, PMID 17974005